# Cardiolipin Biosynthesis CL(8:0/12:0/14:0/22:0) (SMP0668032)

Organism: Rattus norvegicus
Category: Metabolite Pathway / Metabolic
Propagated by homology from SMP0227057

## Description
Cardiolipin (CL) is an important component of the inner mitochondrial membrane where it constitutes about 20% of the total lipid composition. It is essential for the optimal function of numerous enzymes that are involved in mitochondrial energy metabolism (Wikipedia). Cardiolipin biosynthesis occurs mainly in the mitochondria, but there also exists an alternative synthesis route for CDP-diacylglycerol that takes place in the endoplasmic reticulum. This second route may supplement this pathway. All membrane-localized enzymes are coloured dark green in the image. First, dihydroxyacetone phosphate (or glycerone phosphate) from glycolysis is used by the cytosolic enzyme glycerol-3-phosphate dehydrogenase [NAD(+)] to synthesize sn-glycerol 3-phosphate. Second, the mitochondrial outer membrane enzyme glycerol-3-phosphate acyltransferase esterifies an acyl-group to the sn-1 position of sn-glycerol 3-phosphate to form 1-acyl-sn-glycerol 3-phosphate (lysophosphatidic acid or LPA). Third, the enzyme 1-acyl-sn-glycerol-3-phosphate acyltransferase converts LPA into phosphatidic acid (PA or 1,2-diacyl-sn-glycerol 3-phosphate) by esterifying an acyl-group to the sn-2 position of the glycerol backbone. PA is then transferred to the inner mitochondrial membrane to continue cardiolipin synthesis. Fourth, magnesium-dependent phosphatidate cytidylyltransferase catalyzes the conversion of PA into CDP-diacylglycerol. Fifth, CDP-diacylglycerol--glycerol-3-phosphate 3-phosphatidyltransferase synthesizes phosphatidylglycerophosphate (PGP). Sixth, phosphatidylglycerophosphatase and protein-tyrosine phosphatase dephosphorylates PGP to form phosphatidylglycerol (PG). Last, cardiolipin synthase catalyzes the synthesis of cardiolipin by transferring a phosphatidyl group from a second CDP-diacylglycerol to PG. It requires a divalent metal cation cofactor.

## References
PMID 15057822, PMID 22673903, PMID 15489334, PMID 15632090